One subsystem of EMBL GEMs Erythrobacter litoralis DSM 8509, a genome-scale metabolic model of Erythrobacter litoralis DSM 8509: 3 reactions and 2 genes.
The model file names no subsystems; reactions are grouped by the subsystem or pathway that their identifiers have in BiGG, VMH, KEGG or MetaCyc, so a group may be only a fragment of its pathway.

1. L-2,3,4,5-tetrahydrodipicolinate N2-acetyltransferase, EC 2.3.1.89
   Acetyl-CoA + H2O + 2,3,4,5-Tetrahydrodipicolinate -> Coenzyme A + N-Acetyl-L-2-amino-6-oxopimelate  (cytosol)
   Genes: WP_081845731.1

2. E N-acetyl-L,L-diaminopimelate aminotransferase, EC 2.6.1.-
   L-Glutamate + N-Acetyl-L-2-amino-6-oxopimelate <-> 2-Oxoglutarate + N6-Acetyl-LL-2,6-diaminoheptanedioate  (cytosol)
   Genes: WP_034905671.1

3. N-acetyl-L,L-diaminopimelate deacetylase, EC 3.5.1.47
   H2O + N6-Acetyl-LL-2,6-diaminoheptanedioate <-> LL-2,6-Diaminoheptanedioate + Acetate  (cytosol)

Genes: WP_034905671.1, WP_081845731.1

Subsystem: Lysine biosynthesis